Exchange/demand reaction in an organism or community that the file does not name
Subsystem of Recon 2.2 (macsbio/efmviz), a genome-scale metabolic model of an organism or community that the file does not name. It holds 1427 reactions.

1. DM atp(c)
   →

2. dATP demand
   →

3. DM datp(n)
   →

4. dCTP demand
   →

5. DM dctp(n)
   →

6. DM dgtp(m)
   →

7. DM dgtp(n)
   →

8. dTTP demand
   →

9. DM dttp(n)
   →

10. adp exchange
   →

11. AMP exchange
   →

12. ATP exchange
   →

13. exchange reaction for Chloride
   →

14. CMP exchange
   →

15. CO2 exchange
   →

16. GDP exchange
   →

17. GMP exchange
   →

18. GTP exchange
   →

19. exchange reaction for proton
   →

20. H2O exchange
   →

21. Hydrogen peroxide exchange
   →

22. Bicarbonate exchange
   →

23. exchange reaction for Sodium
   →

24. Nicotinamide adenine dinucleotide exchange
   →

25. Nicotinamide adenine dinucleotide phosphate exchange
   →

26. Ammonia exchange
   →

27. exchange reaction for oxugen
   →

28. Phosphate exchange
   →

29. Sulfate exchange
   →

30. UDP exchange
   →

31. UMP exchange
   →

32. UTP exchange
   →

33. Exchange of CTP(4-)
   →

34. Exchange of dGMP(2-)
   →

35. Exchange of dGTP
   →

36. Exchange of dTMP(2-)
   →

37. Exchange of dTTP(4-)
   →

38. Exchange of Flavin adenine dinucleotide oxidized
   →

39. exchange reaction for ppi
   →

40. CDP(3-) exchange
   →

41. ({[(2R,3S,5R)-3-hydroxy-5-(5-methyl-2,4-dioxo-1,2,3,4-tetrahydropyrimidin-1-yl)oxolan-2-yl]methyl phosphonato}oxy)phosphonate exchange
   →

42. exchange reaction for coa
   →

43. adp exchange
   →

44. AMP exchange
   →

45. ATP exchange
   →

46. exchange reaction for Chloride
   →

47. CMP exchange
   →

48. CO2 exchange
   →

49. GDP exchange
   →

50. GMP exchange
   →

51. GTP exchange
   →

52. exchange reaction for proton
   →

53. H2O exchange
   →

54. Hydrogen peroxide exchange
   →

55. Bicarbonate exchange
   →

56. exchange reaction for Sodium
   →

57. Nicotinamide adenine dinucleotide exchange
   →

58. Nicotinamide adenine dinucleotide phosphate exchange
   →

59. Ammonia exchange
   →

60. exchange reaction for oxugen
   →

61. Phosphate exchange
   →

62. Sulfate exchange
   →

63. UDP exchange
   →

64. UMP exchange
   →

65. UTP exchange
   →

66. Exchange of CTP(4-)
   →

67. Exchange of dGMP(2-)
   →

68. Exchange of dGTP
   →

69. Exchange of dTMP(2-)
   →

70. Exchange of dTTP(4-)
   →

71. Exchange of Flavin adenine dinucleotide oxidized
   →

72. exchange reaction for ppi
   →

73. CDP(3-) exchange
   →

74. ({[(2R,3S,5R)-3-hydroxy-5-(5-methyl-2,4-dioxo-1,2,3,4-tetrahydropyrimidin-1-yl)oxolan-2-yl]methyl phosphonato}oxy)phosphonate exchange
   →

75. exchange reaction for coa
   →

Boundary reactions, nucleus, leaves the system: 13-cis-oxo-retinoic acid; isotretinoin; all-trans-4-hydroxyretinoic acid; 4-oxo-retinoic acid; calcitriol; gamma-aminobutyric acid.

Boundary reactions, lysosome, leaves the system: protein-linked asparagine residue (N-glycosylation site); protein-linked serine or threonine residue (O-glycosylation site); protein-linked serine residue (glycosaminoglycan attachment site).

Boundary reactions, cytoplasm, leaves the system: (+)-alpha-tocopherol; alpha-tocotrienol; beta-tocopherol; spermine(4+); gamma-tocopherol; L-citrulline; taurine; 5(S)-HPETE(1-); L-cystine; anthranilate; biotinate; folic acid; nicotinamide; pantothenic acid.

Boundary reactions, Golgi apparatus, leaves the system: Core 5; Core 7; Core 8; GlcNAc-alpha-1,4-Core 2; ((N-acetyl-D-glucosaminyl)5-(alpha-D-mannosyl)2-beta-D-mannosyl-diacetylchitobiosyl)-L-asparagine (protein); T antigen (core 1).

Boundary reactions, endoplasmic reticulum, leaves the system: deacylated-(phosphoethanolaminyl-dimannosyl),(phosphoethanolaminyl)-mannosyl-glucosaminyl-acylphosphatidylinositol; deacylated-glycophosphatidylinositol (GPI)-anchored protein; O-phosphonatoethanaminium(1-); glycophosphatidylinositol (GPI) signal sequence (C-terminal peptide); ({[(mannosyl),(phosphoethanolaminyl)]-dimannosyl},{phosphoethanolaminyl})-mannosyl-glucosaminyl-acylphosphatidylinositol-Protein (M4B); acyl-GPI; 5(S)-HPETE(1-); phosphatidylethanolamine; palmitoyl-CoA(4-).

Boundary reactions, mitochondrion, leaves the system: trans-4-hydroxy-L-proline.

Boundary reactions, extracellular space, leaves the system: 10-formyltetrahydrofolate(2-); fatty acid 11-cis-retinol; 1-O-all-trans-retinoyl-beta-glucuronic acid; 1-acyl-sn-glycerol 3-phosphate; 1-methylnicotinamide; 24R,25-Dihyoxyvitamin D2; (24R)-24,25-dihydroxycalciol; 2-hydroxy-4-nitrophenolate; 25-Hydroxyvitamin D2; calcidiol; 2-hydroxybutyric acid; 2-methylcitrate(3-); 3,4-dihydroxyphenylethyleneglycol; L-dopa; 3',5'-cyclic GMP(1-); (S)-3-aminoisobutyric acid; (R)-3-aminoisobutyric acid; 1-methyl-4-imidazoleacetic acid; gamma-aminobutyric acid; 4-hydroxydebrisoquin; 4-hydroxyphenylacetate; 4-methylpentanal; 4-hydroxytolbutamide; 4-nitrophenolate; 4-nitrophenyl hydrogen sulfate; 4-pyridoxate; 17beta-hydroxy-5alpha-androstan-3-one; 5alpha-Dihydrotestosterone glucuronide; (6S)-5-formyltetrahydrofolate(2-); 5 hydroxy omeprazole; 5-hydroxy-L-tryptophan; 5-methyltetrahydrofolate(2-); 6beta-hydroxytestosterone; fatty acid 9-cis-retinol; L-arabinitol; acetate; acetoacetate; acetaldehyde; Acetone; alpha-GalNAc-(1->3)-[alpha-Fuc-(1->2)]-beta-Gal-(1->3)-alpha-GalNAc-(1->3)-[alpha-Fuc-(1->2)]-beta-Gal-(1->4)-beta-GlcNAc-(1->3)-beta-Gal-(1->4)-beta-Glc-(1->1')-Cer; Type IIIAb; aldehydo-N-acetyl-D-glucosamine; acetylcholine; adenine; adenosine; ADP-D-ribose 2'-phosphate(4-); ADP-D-ribose(2-); all-cis-docosa-7,10,13,16-tetraenoic acid; adrenaline; aflatoxin B1; 3alpha-hydroxy-5beta-androstan-17-one 3-glucosiduronic acid; 1-alkyl-sn-glycero-3-phosphocholine; 2-oxoglutarate(2-); beta-alanine; D-alanine; L-alanine; aldosterone; androsterone; androsterone 3-glucosiduronic acid; antipyrine; alpha-pinene oxide; (+)-alpha-pinene; (20S)-20-hydroxypregn-4-en-3-one; aquacob(III)alamin; L-arabinose; arachidate; arachidonate; L-argininium(1+); L-ascorbate; L-asparagine; D-aspartate(1-); L-aspartate(1-); (+)-alpha-tocopherol; alpha-tocotrienol; (R)-3-hydroxybutyrate; bis(beta-glucosyluronate)bilirubin; mono(glucosyluronic acid)bilirubin(2-); bilirubin(2-); biocytin; biotinate; butyrate; beta-tocopherol; benzoate; calcium(2+); 3',5'-cyclic AMP(1-); beta-carotene; (-)-trans-carveol; L-cysteinylglycine; choline; Cholate c; cholesterol; chitin; citrate(3-); (7Z,10Z,13Z,16Z,19Z)-docosapentaenoic acid; carbon monoxide; Coumarin; 2H-1-Benzopyran-2-one; creatine; N-acylsphingosine 1-phosphate(2-); (R)-carnitine; cortisol; corticosterone; (4Z,7Z,10Z,13Z,16Z,19Z)-docosahexaenoate; cytosine; hydrogen cyanide; L-cysteine; cytidine; 2'-deoxyadenosine; diglyceride; (4Z,7Z,10Z,13Z,16Z)-docosa-4,7,10,13,16-pentaenoic acid; 2'-deoxycytidine; debrisoquin; glycochenodeoxycholate; 2'-deoxyguanosine; dehydroascorbide(1-); dehydroepiandrosterone sulfate(1-); dihydrofolate(2-); Digalactosylceramidesulfate; 2'-deoxyinosine; all-cis-icosa-8,11,14-trienoate; edaravone; 2,6 dimethylheptanoyl carnitine; dopaminium(1+); dopamine 3-O-sulfate; 2-deoxy-D-ribose; 2'-deoxyuridine; aflatoxin B1 exo-8,9-epoxide; Ebastine; hydroxylated ebastine; icosatetraenoic acid; elaidate; 17beta-estradiol; 17beta-estradiol 3-glucosiduronic acid; 16-Glucuronide-estriol; Estrone glucuronide; estrone 3-sulfate(1-); ethanol; iron(2+); iron(3+); folic acid; formate; D-fructose; III3Fuc-nLc6Cer; Lea glycolipid; alpha-D-GalNAc-(1->3)-[alpha-L-Fuc-(1->2)]-beta-D-Gal-(1->3)-[alpha-L-Fuc-(1->4)]-beta-D-GlcNAc-(1->3)-beta-D-Gal-(1->4)-beta-D-Glc-(1->1')-Cer; alpha-Neu5Ac-(2->3)-beta-D-Gal (1->4)-[alpha-L-Fuc-(1->3)]-beta-D-GlcNAc-(1->3)-beta-D-Gal-(1->4)-beta-D-Glc-(1<->1')-Cer; alpha-L-Fuc-(1->2)-beta-D-Gal-(1->4)-[alpha-L-Fuc-(1->3)]-beta-D-GlcNAc-(1->3)-beta-D-Gal-(1->4)-beta-D-Glc-(1->1')-Cer; V3Fuc,III3Fuc-nLc6Cer; (Gal)4 (Glc)1 (GlcNAc)3 (LFuc)3 (Cer)1; (Gal)3 (Glc)1 (GlcNAc)2 (LFuc)3 (Cer)1; Leb glycolipid.

Boundary reactions, extracellular space, leaves the system: Lacto-N-fucopentaosyl III ceramide; (Gal)3 (Glc)1 (GlcNAc)1 (LFuc)2 (Cer)1; fucosyl galactosylgloboside; L-fucose; D-galactose; Gal-GlcNAc-Gal globoside; (Gal)3 (Glc)1 (GlcNAc)1 (LFuc)1 (Cer)1; (Gal)4 (Glc)1 (GlcNAc)2 (LFuc)1 (Cer)1; alpha-D-Gal-(1->3)-beta-D-Gal-(1->4)-[alpha-L-Fuc-(1->3)]-beta-D-GlcNAc-(1->3)-[alpha-D-Gal-(1->3)-beta-D-Gal-(1->4)-[alpha-L-Fuc-(1->3)]-beta-D-GlcNAc-(1->6)]-beta-D-Gal-(1->4)-beta-D-GlcNAc-(1->3)-beta-D-Gal-(1->4)-beta-D-Glc-(1<->1')-Cer; Gal-Gal-Gal-Gal-Gal-Glc-Cer; D-glucosamine; N-acetyl-beta-D-galactosaminyl-(1->3)-alpha-D-galactosyl-(1->4)-beta-D-galactosyl-(1->4)-beta-D-glucosylceramide; glycocholate; D-glucopyranose; L-glutamine; L-gamma-glutamyl-L-alanine; L-glutamate(1-); glycine; glycine betaine; glycerol; glycerate; glycogen, structure 2 (glycogenin-1,6-{7[1,4-Glc], 4[1,4-Glc]}); glycogen, structure 4 (glycogenin-1,6-{2[1,4-Glc], [1,4-Glc]}); glycogen, structure 5 (glycogenin-2[1,4-Glc]); guanosine; alpha-Neu5Ac-(2->8)-alpha-Neu5Ac-(2->3)-beta-Gal-(1->3)-beta-GalNAc-(1->4)-[alpha-Neu5Ac-(2->3)]-beta-Gal-(1->4)-beta-Glc-(1<->1')-Cer; glutathione disulfide(2-); glutathionate(1-); guanine; hyaluronic acid; 3-(4-deoxy-beta-D-gluc-4-enosyluronic acid)-N-acetyl-D-glucosamine; umbelliferone; palmitate; palmitoleate; hestratriol e; cerotate; L-histidine; histaminium; L-homoserine; margarate; 6-hydroxypaclitaxel; hypoxanthine; iodide; IDP(3-); L-isoleucine; IMP(2-); myo-inositol; inosine; potassium(1+); (R)-lactate; (S)-lactate; lactose; L-cystine; leukotriene A4(1-); leukotriene B4(1-); leukotriene C4(2-); leukotriene D4; leukotriene E4(1-); leukotriene F4; L-leucine; lignocerate; limonene; Lipoate; linoleate; alpha-linolenate; gamma-linolenate; 1-lysophosphatidylcholine; L-lysinium(1+); monoglyceride; maltose; alpha-maltotriose; D-mannose; methanol; L-Metanephrine; L-methionine; methylglyoxal; N-Acetyl-beta-D-glucosaminyl-1,2-alpha-D-mannosyl-1,3-(N-acetyl-beta-D-glucosaminyl-1,2-alpha-D-mannosyl-1,6)-(N-acetyl-beta-D-glucosaminyl-1,4)-beta-D-mannosyl-1,4-N-acetyl-beta-D-glucosaminyl-R; nicotinic acid; nicotinamide; nitric oxide; naphthalene; noradrenaline; Sulfate derivative of norepinephrine; (15Z)-tetracosenoate; superoxide; stearate; oleate; octanoate; Omeprazole c; naphthalene 1,2-oxide; ornithine; oxalate(2-); 2-acetyl-1-alkyl-sn-glycero-3-phosphocholine; phosphatidylcholine; phosphatidylethanolamine; Peptidyl-L-lysine; perillyl alcohol; phosphatidylglycerol(1-); N(2)-phenylacetyl-L-glutaminate; L-phenylalanine; ferroheme b; phylloquinone; phytanate; pantothenic acid; propionate; progesterone; D-proline; L-proline; prostaglandin D2(1-); prostaglandin E1(1-); prostaglandin E2(1-); prostaglandin F2alpha(1-); phosphatidyl-L-serine(1-); pentadecanoic acid; pyridoxaminium(1+); pyridoxal; pyridoxine; pyruvate; D-ribitol; fatty acid retinol; All-trans-Retinol; all-trans-retinol; 11-cis-retinol; all-trans-retinoate; 1-O-all-trans-retinoyl-beta-glucuronic acid; D-ribose; riboflavin; fatty acid anion; sarcosine; selenate; D-serine; L-serine; (S)-3-sulfonatolactate(2-); sphingosylphosphocholine acid; sphinganine 1-phosphate(1-); sphingosine 1-phosphate(1-); serotonin(1+); starch, structure 1 (1,6-{7[1,4-Glc], 4[1,4-Glc]}); starch, structure 2 (1,6-{2[1,4-Glc], [1,4-Glc]}); all-cis-octadeca-6,9,12,15-tetraenoic acid; succinate(2-); sucrose; triglyceride; D-tagatose; taurine; paclitaxel; taurocholate; thiocyanate; taurochenodeoxycholate; (6Z,9Z,12Z,15Z,18Z,21Z)-tetracosahexaenoate.

Boundary reactions, extracellular space, leaves the system: (6Z,9Z,12Z,15Z,18Z)-tetracosapentaenoate; (6S)-5,6,7,8-tetrahydrofolate(2-); thiamine(1+); thiamine(1+) monophosphate(2-); thiamine(1+) triphosphate(4-); L-threonine; thymine; thymidine; L-thyroxine; all-cis-5,8,11,14,17-icosapentaenoate; Tolbutamide c; alpha,alpha-trehalose; 3,3',5-triiodo-L-thyronine; 3,3',5-triiodo-L-thyronine sulfate; L-tryptophan; testosterone; testosterone 17-glucosiduronic acid; thiosulfate(2-); myristate; thromboxane A2(1-); Tyramine O-sulfate; Tyr-194 of apo-glycogenin protein (primer for glycogen synthesis); L-tyrosine; uracil; 7,9-dihydro-1H-purine-2,6,8(3H)-trione; Urea; uridine; trans-vaccenate; L-valine; vitamin D2; calciol; 3-hydroxypalmitic acid; 16-hydroxypalmitate; 19-hydroxytestosterone; cholesterol ester; (24S)-7alpha,24-dihydroxycholesterol; 7alpha,25-dihydroxycholesterol; 7alpha,26-dihydroxycholesterol; aldehydo-D-xylose; xylitol; gamma-tocopherol; 4-ammoniobutanal; aldehydo-N-acetyl-D-mannosamine; 7,8-dihydroneopterin 3'-triphosphate(4-); glycerone; glycerone phosphate(2-); formaldehyde; alpha-D-glucose 1-phosphate(2-); isomaltose; hydrosulfide; 4-nitrophenyl phosphate(2-); 7,8-dihydroneopterin; 3-keto-beta-D-galactose; Lactose-6P; 3-O-beta-D-galactosyl-sn-glycerol; 3-Ketolactose; gamma-Glutamyl-beta-cyanoalanine; uroporphyrinogen I(8-); coproporphyrinogen I(4-); gamma-Glutamyl-3-aminopropiononitrile; GM2-pool; GM1-pool; ITP(3-); orotate; 5-O-phosphonato-alpha-D-ribofuranosyl diphosphate(5-); 1,4-butanediammonium; pyridoxal 5'-phosphate(2-); spermidine(3+); UDP-D-glucose(2-); nitrite; hydrogensulfite; spermine(4+); prostaglandin H2(1-); prostaglandin I2(1-); 3-cyano-L-alanine; L-citrulline; Lepidimoide; Xanthurenic acid; N,N'-diacetylchitobiose; chenodeoxycholate; taurolithocholate; glycolithocholate; tauroursodeoxycholate; glycoursodeoxycholate; sulfochenodeoxycholate; GM4-pool; dodecanoate; glutathionyl-leuc4; S-(2,4-dinitrophenyl)glutathione; S-glutathionyl-ethacrynic-acid; zinc(2+); lithocholate; ursodeoxycholate; sulfoglycolithocholate(2-); taurolithocholic acid sulfate(2-); 3,3',5'-triiodothyronine; thromboxane B2; 20-HETE(1-); prostaglandin A1(1-); prostaglandin A2; prostaglandin B1; prostaglandin B2; prostaglandin C1(1-); prostaglandin C2; prostaglandin D1; prostaglandin D3; prostaglandin E3; prostaglandin F1alpha; prostaglandin F2beta; prostaglandin G2; malonyl-CoA(5-); icosanoyl-CoA; 3-oxodocosanoyl-CoA; N-(3-aminopropyl)-4-aminobutanal; hypothiocyanite; maltotetraose; alpha-maltopentaose; alpha-maltohexaose; maltoheptaose; maltodecaose; maltononaose; cyanosulfurous acid anion; cyanate; 2',3'-cyclic UMP(1-); 3'-UMP(2-); neuromedin N; neuromedin N (1-4); hypochlorous acid; nitryl chloride; D-glucuronate; UDP-D-galactose(2-); N-acylsphingosine; N-acyl-beta-D-galactosylsphingosine; alloxan; CDP-ethanolamine(1-); 12(S)-HPETE(1-); (5Z,9E,14Z)-(8xi,11R,12S)-11,12-epoxy-8-hydroxyicosa-5,9,14-trienoate; 3-hydroxy butyryl carnitine; 3-hydroxydodecanoylcarnitine; 3-hydroxydecanoylcarnitine; 3-hydroxyhexadecenoylcarnitine; 3-hydroxyhexadecanoylcarnitine; 3-hydroxy-isovaleryl carnitine; 3-hydroxyoctadecadienoylcarnitine; 3-hydroxyoctadecanoyl carnitine; 3-hydroxy-octadecenoyl carnitine; 3-hydroxy-tetradecanoyl carnitine; 3-hydroxy tetradecenoyl-7-carnitine; 3-hydroxy trans7,10-hexadecadienoyl carnitine; 3-hydroxy trans5,8tetradecadienoyl carnitine.

Boundary reactions, extracellular space, leaves the system: decenoyl carnitine; O-decanoylcarnitine; O-butanoylcarnitine; tiglyl carnitine; glutaryl carnitine; O-hexanoylcarnitine; octenoyl carnitine; O-octanoyl-L-carnitine; dodecenoyl carnitine; O-lauroyl-L-carnitine; decadienoyl carnitine; erucic acid; behenate; isovaleryl carnitine; O-tetradecanoyl-L-carnitine; tetradecadienoyl carnitine; tetradecenoyl carnitine; trans-4-hydroxy-L-proline; cobamamide; D-alanyl-D-alanine; beta-glucans; carnosine; deoxycholate; beta glucan-glycocholate complex; beta glucan-taurocholic acid complex; glycylglycine; Glycylleucine; Glycylphenylalanine; Gly-Pro; Glycylsarcosine; gums; guar gum-glycocholate complex; guar gum-taurocholic acid complex; Leucylglycine; Leucylleucine; pectin-glycocholate complex; pectin-taurocholic acid complex; L-prolylglycine; psyllium; psillium-glycocholic acid complex; psyllium-taurocholic acid complex; sorbitol; S-sulfo-L-cysteine; taurodeoxycholate; cysteaminium; 3'-dephospho-CoA(2-); FMN(3-); hypotaurine; hydroxide ion; pantetheine 4'-phosphate(2-); pantetheine; coenzyme Q10; ubiquinol-10; 3-(4-hydroxyphenyl)pyruvate; 3-methyl-2-oxobutanoate; 3-methyl-2-oxovalerate; 4-methyl-2-oxopentanoate; 5'-S-methyl-5'-thioadenosine; 5-oxoprolinate; S-adenosyl-L-homocysteine; 5-amino-1-(5-phospho-D-ribosyl)imidazole-4-carboxamide(2-); anthranilate; N-carbamoyl-L-aspartate(2-); (S)-malate(2-); aldehydo-L-iduronate; cis-aconitate(3-); sn-glycerol 3-phosphate(2-); All-trans-Retinal; 12-HT or M-VI, 12-hydroxy tacrolimus; 13,31-O-Didesmethyl-tacrolimus; 13-O-desmethyl tacrolimus, 13-DMT or M-I; 1,4-Dihydroxy-midazolam; 13,15-O-didesmethyl tacrolimus; 15, 31-O-Didesmethyl-tacrolimus; 15-DMT or M-III, 15-O-desmethyl tacrolimus; 1-hydroxy S-ibuprofen-glucuronide; 1'-OH-midazolam-glucuronide; 1'-OH-midazolam; 2-hydroxy-atorvastatin-acid / ortho-hydroxy-atorvastatin acid; 2-hydroxy-atorvastatin-acyl-glucuronide; 2-hydroxy-atorvastatin-lactone / ortho-hydroxy-atorvastatin lactone; 2-hydroxy-atorvastatin-lactone-glucuronide; 2-hydroxy S-ibuprofen-glucuronide; 31-DMT or M-II, 31-O-desmethyl tacrolimus; 3'-alpha,5'beta-dihydroxy-pravastatin / 3'-alpha5'beta6'beta-trihydroxy pravastatin; 3',5'-dihydrodiol-simvastatin-lactone form; 3-hydroxy S-ibuprofen-glucuronide; 3''-hydroxy-lovastatin acid form; 3'-S-hydroxy-pravastatin; 3'-S-hydroxy-pravastatin-tetranor; 3'-hydroxy-simvastatin-acid form; 3-alpha-iso-pravastatin; 3-hydroxy-acetaminophen; 4-beta-OH-gliclazide; 4-hydroxy-atorvastatin-acid / para-hydroxy-atorvastatin acid; 4-hydroxy-atorvastatin-lactone / para-hydroxy-atorvastatin lactone; 4-OH-midazolam-glucuronide; 4-OH-midazolam; 3-keto-5,6,-dihydroxy-pravastatin; 5,6-epoxy-3-alpha-iso-pravastatin; 5-hydroxy-fluvastatin; 5-hydroxy-fluvastatin-glucuronide; 6-alpha-OH-gliclazide; 6-beta-OH-gliclazide; 6-beta-OH-gliclazide-glucuronide; 6'-beta-carboxy-simvastatin-acid form; 6-epipravastatin; 6'-beta-hydroxy-lovastatin lactone form; 6'-beta-hydroxy-methyl-simvastatin-acid form; 6'-beta-hydroxy simvastatin acid; 6'-exomethylene-lovastatin-acid form; 6'-exomethylene-lovastatin lactone form; 6-hydroxy-fluvastatin; 6-hydroxy-fluvastatin-glucuronide; 7-alpha-OH-gliclazide; 7-beta-OH-gliclazide; 7-beta-OH-gliclazide-glucuronide; 7-hydroxy-3-alpha-iso-pravastatin; acetaminophen/paracetamol; Acetaminophen glucuronide; acetaminophen glutathione conjugate; allopurinol; AM19 (cyclosporine); AM1A4N (cyclosporine); AM1Ac (cyclosporine); AM1A (cyclosporine); AM1AL (cyclosporine); AM1c4N9 (cyclosporine); AM1c9 (cyclosporine); AM1c (cyclosporine); AM1c-glucuronide (cyclosporine); AM1 (cyclosporine); AM4N9 (cyclosporine); AM4N (cyclosporine); AM9 (cyclosporine); atorvastatin-acid; atorvastatin-lactone; R-carboxy ibuprofen; S-carboxy ibuprofen; S-carboxy ibuprofen glucuronide; carboxy-gliclazide; cerivastatin; cerivastatin-M1; cerivastatin-M23; cerivastatin-M24; cyclosporine; cyclosporine-sulphate; cysteine-conjugate-acetaminophen; deoxy-fluvastatin-dinor; N-desisopropyl-fluvastatin.

Boundary reactions, extracellular space, leaves the system: dehydro-gliclazide; desacyl dehydro-pravastatin; 31-O-Desmethyl,19-Hydroxy,37, 39-Epoxy-tacrolimus; fluvastatin; des-isopropyl-dihydro-fluvastatin-tetranor; des-isopropyl-dihydro-fluvastatin-tetranor-glucuronide; glucuronide-conjugate of 3-methoxy-acetaminophen; Gliclazide; glucuronide-thiomethyl-acetaminophen conjugate; ibuprofen acyl glucuronide; 3'-hydroxy-iso-delta-4',5'-hydroxy acid form of lovastatin; Losartan-E3174/ losartan-M6; Losartan; Losartan-N1-glucuronide; Losartan-M1; Losartan-M2; Losartan-M4 (glucuronide derivative); Losartan-M5; Losartan-N2-glucuronide / Losartan-M7; lovastatin lactone form; Midazolam; Midazolam-glucuronide; acetaminophen-mercapturate-conjugate/N-acetyl-cysteine-acetaminophen; Methyl-hydroxy-gliclazide; N-desmethyl-rosuvastatin; lactone form of nifedipine; oxypurinol; oxypurinol-1-riboside; oxypurinol-7-riboside; des-isoproylpropionic-acid-fluvastatin; pitavastatin; pitavastatin-lactone; pitavastatin-M3; pravastatin; pravastatin glucuronide; rosuvastatin; rosuvastatin-5S-lactone; sulphate-conjugate-3-methoxy-acetaminophen; simvastatin lactone form; simvastatin dihydroxy acid form; sulphate-conjugate of thiomethyl-acetaminophen; sulphate-conjugate-acetaminophen; Tacrolimus; taurine conjugate of S-ibuprofen; threo-isomer of fluvastain; trans-lactone-fluvastatin; Torasemide; Torasemide-M1; Torasemide-M3; Torasemide-M5; triol metabolite of pravastatin; thiomethyl-sulphoxide-acetaminophen-glucuronide; thiomethyl-sulphoxide-acetaminophen-sulphate; lovastatin-hydroxyacid form; pitavastatin-M13.

Boundary reactions, cytoplasm, enters the system: L-citrulline; 5(S)-HPETE(1-).

Boundary reactions, endoplasmic reticulum, enters the system: acyl-GPI.

Boundary reactions, extracellular space, enters the system: 10-formyltetrahydrofolate(2-); fatty acid 11-cis-retinol; 1-O-all-trans-retinoyl-beta-glucuronic acid; 1-acyl-sn-glycerol 3-phosphate; 1-methylnicotinamide; 24R,25-Dihyoxyvitamin D2; (24R)-24,25-dihydroxycalciol; 2-hydroxy-4-nitrophenolate; 25-Hydroxyvitamin D2; calcidiol; 2-hydroxybutyric acid; 2-methylcitrate(3-); 3,4-dihydroxyphenylethyleneglycol; L-dopa; 3',5'-cyclic GMP(1-); (S)-3-aminoisobutyric acid; (R)-3-aminoisobutyric acid; 1-methyl-4-imidazoleacetic acid; gamma-aminobutyric acid; 4-hydroxydebrisoquin; 4-hydroxyphenylacetate; 4-methylpentanal; 4-hydroxytolbutamide; 4-nitrophenolate; 4-nitrophenyl hydrogen sulfate; 4-pyridoxate; 17beta-hydroxy-5alpha-androstan-3-one; 5alpha-Dihydrotestosterone glucuronide; (6S)-5-formyltetrahydrofolate(2-); 5 hydroxy omeprazole; 5-hydroxy-L-tryptophan; 5-methyltetrahydrofolate(2-); 6beta-hydroxytestosterone; fatty acid 9-cis-retinol; L-arabinitol; acetate; acetoacetate; acetaldehyde; Acetone; alpha-GalNAc-(1->3)-[alpha-Fuc-(1->2)]-beta-Gal-(1->3)-alpha-GalNAc-(1->3)-[alpha-Fuc-(1->2)]-beta-Gal-(1->4)-beta-GlcNAc-(1->3)-beta-Gal-(1->4)-beta-Glc-(1->1')-Cer; Type IIIAb; aldehydo-N-acetyl-D-glucosamine; acetylcholine; adenine; adenosine; ADP-D-ribose 2'-phosphate(4-); ADP-D-ribose(2-); all-cis-docosa-7,10,13,16-tetraenoic acid; adrenaline; aflatoxin B1; 3alpha-hydroxy-5beta-androstan-17-one 3-glucosiduronic acid; 1-alkyl-sn-glycero-3-phosphocholine; 2-oxoglutarate(2-); beta-alanine; D-alanine; L-alanine; aldosterone; androsterone; androsterone 3-glucosiduronic acid; antipyrine; alpha-pinene oxide; (+)-alpha-pinene; (20S)-20-hydroxypregn-4-en-3-one; aquacob(III)alamin; L-arabinose; arachidate; arachidonate; L-argininium(1+); L-ascorbate; L-asparagine; D-aspartate(1-); L-aspartate(1-); (+)-alpha-tocopherol; alpha-tocotrienol; (R)-3-hydroxybutyrate; bis(beta-glucosyluronate)bilirubin; mono(glucosyluronic acid)bilirubin(2-); bilirubin(2-); biocytin; biotinate; butyrate; beta-tocopherol; benzoate; calcium(2+); 3',5'-cyclic AMP(1-); beta-carotene; (-)-trans-carveol; L-cysteinylglycine; choline; Cholate c; cholesterol; chitin; citrate(3-); (7Z,10Z,13Z,16Z,19Z)-docosapentaenoic acid; carbon monoxide; Coumarin; 2H-1-Benzopyran-2-one; creatine; N-acylsphingosine 1-phosphate(2-); (R)-carnitine; cortisol; corticosterone; (4Z,7Z,10Z,13Z,16Z,19Z)-docosahexaenoate; cytosine; hydrogen cyanide; L-cysteine; cytidine; 2'-deoxyadenosine; diglyceride; (4Z,7Z,10Z,13Z,16Z)-docosa-4,7,10,13,16-pentaenoic acid; 2'-deoxycytidine; debrisoquin; glycochenodeoxycholate; 2'-deoxyguanosine; dehydroascorbide(1-); dehydroepiandrosterone sulfate(1-); dihydrofolate(2-); Digalactosylceramidesulfate; 2'-deoxyinosine; all-cis-icosa-8,11,14-trienoate; edaravone; 2,6 dimethylheptanoyl carnitine; dopaminium(1+); dopamine 3-O-sulfate; 2-deoxy-D-ribose; 2'-deoxyuridine; aflatoxin B1 exo-8,9-epoxide; Ebastine; hydroxylated ebastine; icosatetraenoic acid; elaidate; 17beta-estradiol; 17beta-estradiol 3-glucosiduronic acid; 16-Glucuronide-estriol; Estrone glucuronide; estrone 3-sulfate(1-); ethanol; iron(2+); iron(3+); folic acid; formate; D-fructose; III3Fuc-nLc6Cer; Lea glycolipid; alpha-D-GalNAc-(1->3)-[alpha-L-Fuc-(1->2)]-beta-D-Gal-(1->3)-[alpha-L-Fuc-(1->4)]-beta-D-GlcNAc-(1->3)-beta-D-Gal-(1->4)-beta-D-Glc-(1->1')-Cer; alpha-Neu5Ac-(2->3)-beta-D-Gal (1->4)-[alpha-L-Fuc-(1->3)]-beta-D-GlcNAc-(1->3)-beta-D-Gal-(1->4)-beta-D-Glc-(1<->1')-Cer; alpha-L-Fuc-(1->2)-beta-D-Gal-(1->4)-[alpha-L-Fuc-(1->3)]-beta-D-GlcNAc-(1->3)-beta-D-Gal-(1->4)-beta-D-Glc-(1->1')-Cer; V3Fuc,III3Fuc-nLc6Cer; (Gal)4 (Glc)1 (GlcNAc)3 (LFuc)3 (Cer)1; (Gal)3 (Glc)1 (GlcNAc)2 (LFuc)3 (Cer)1; Leb glycolipid.

Boundary reactions, extracellular space, enters the system: Lacto-N-fucopentaosyl III ceramide; (Gal)3 (Glc)1 (GlcNAc)1 (LFuc)2 (Cer)1; fucosyl galactosylgloboside; L-fucose; D-galactose; Gal-GlcNAc-Gal globoside; (Gal)3 (Glc)1 (GlcNAc)1 (LFuc)1 (Cer)1; (Gal)4 (Glc)1 (GlcNAc)2 (LFuc)1 (Cer)1; alpha-D-Gal-(1->3)-beta-D-Gal-(1->4)-[alpha-L-Fuc-(1->3)]-beta-D-GlcNAc-(1->3)-[alpha-D-Gal-(1->3)-beta-D-Gal-(1->4)-[alpha-L-Fuc-(1->3)]-beta-D-GlcNAc-(1->6)]-beta-D-Gal-(1->4)-beta-D-GlcNAc-(1->3)-beta-D-Gal-(1->4)-beta-D-Glc-(1<->1')-Cer; Gal-Gal-Gal-Gal-Gal-Glc-Cer; D-glucosamine; N-acetyl-beta-D-galactosaminyl-(1->3)-alpha-D-galactosyl-(1->4)-beta-D-galactosyl-(1->4)-beta-D-glucosylceramide; glycocholate; D-glucopyranose; L-glutamine; L-gamma-glutamyl-L-alanine; L-glutamate(1-); glycine; glycine betaine; glycerol; glycerate; glycogen, structure 2 (glycogenin-1,6-{7[1,4-Glc], 4[1,4-Glc]}); glycogen, structure 4 (glycogenin-1,6-{2[1,4-Glc], [1,4-Glc]}); glycogen, structure 5 (glycogenin-2[1,4-Glc]); guanosine; alpha-Neu5Ac-(2->8)-alpha-Neu5Ac-(2->3)-beta-Gal-(1->3)-beta-GalNAc-(1->4)-[alpha-Neu5Ac-(2->3)]-beta-Gal-(1->4)-beta-Glc-(1<->1')-Cer; glutathione disulfide(2-); glutathionate(1-); guanine; hyaluronic acid; 3-(4-deoxy-beta-D-gluc-4-enosyluronic acid)-N-acetyl-D-glucosamine; umbelliferone; palmitate; palmitoleate; hestratriol e; cerotate; L-histidine; histaminium; L-homoserine; margarate; 6-hydroxypaclitaxel; hypoxanthine; iodide; IDP(3-); L-isoleucine; IMP(2-); myo-inositol; inosine; potassium(1+); (R)-lactate; (S)-lactate; lactose; L-cystine; leukotriene A4(1-); leukotriene B4(1-); leukotriene C4(2-); leukotriene D4; leukotriene E4(1-); leukotriene F4; L-leucine; lignocerate; limonene; Lipoate; linoleate; alpha-linolenate; gamma-linolenate; 1-lysophosphatidylcholine; L-lysinium(1+); monoglyceride; maltose; alpha-maltotriose; D-mannose; methanol; L-Metanephrine; L-methionine; methylglyoxal; N-Acetyl-beta-D-glucosaminyl-1,2-alpha-D-mannosyl-1,3-(N-acetyl-beta-D-glucosaminyl-1,2-alpha-D-mannosyl-1,6)-(N-acetyl-beta-D-glucosaminyl-1,4)-beta-D-mannosyl-1,4-N-acetyl-beta-D-glucosaminyl-R; nicotinic acid; nicotinamide; nitric oxide; naphthalene; noradrenaline; Sulfate derivative of norepinephrine; (15Z)-tetracosenoate; superoxide; stearate; oleate; octanoate; Omeprazole c; naphthalene 1,2-oxide; ornithine; oxalate(2-); 2-acetyl-1-alkyl-sn-glycero-3-phosphocholine; phosphatidylcholine; phosphatidylethanolamine; Peptidyl-L-lysine; perillyl alcohol; phosphatidylglycerol(1-); N(2)-phenylacetyl-L-glutaminate; L-phenylalanine; ferroheme b; phylloquinone; phytanate; pantothenic acid; propionate; progesterone; D-proline; L-proline; prostaglandin D2(1-); prostaglandin E1(1-); prostaglandin E2(1-); prostaglandin F2alpha(1-); phosphatidyl-L-serine(1-); pentadecanoic acid; pyridoxaminium(1+); pyridoxal; pyridoxine; pyruvate; D-ribitol; fatty acid retinol; All-trans-Retinol; all-trans-retinol; 11-cis-retinol; all-trans-retinoate; 1-O-all-trans-retinoyl-beta-glucuronic acid; D-ribose; riboflavin; fatty acid anion; sarcosine; selenate; D-serine; L-serine; (S)-3-sulfonatolactate(2-); sphingosylphosphocholine acid; sphinganine 1-phosphate(1-); sphingosine 1-phosphate(1-); serotonin(1+); starch, structure 1 (1,6-{7[1,4-Glc], 4[1,4-Glc]}); starch, structure 2 (1,6-{2[1,4-Glc], [1,4-Glc]}); all-cis-octadeca-6,9,12,15-tetraenoic acid; succinate(2-); sucrose; triglyceride; D-tagatose; taurine; paclitaxel; taurocholate; thiocyanate; taurochenodeoxycholate; (6Z,9Z,12Z,15Z,18Z,21Z)-tetracosahexaenoate.

Boundary reactions, extracellular space, enters the system: (6Z,9Z,12Z,15Z,18Z)-tetracosapentaenoate; (6S)-5,6,7,8-tetrahydrofolate(2-); thiamine(1+); thiamine(1+) monophosphate(2-); thiamine(1+) triphosphate(4-); L-threonine; thymine; thymidine; L-thyroxine; all-cis-5,8,11,14,17-icosapentaenoate; Tolbutamide c; alpha,alpha-trehalose; 3,3',5-triiodo-L-thyronine; 3,3',5-triiodo-L-thyronine sulfate; L-tryptophan; testosterone; testosterone 17-glucosiduronic acid; thiosulfate(2-); myristate; thromboxane A2(1-); Tyramine O-sulfate; Tyr-194 of apo-glycogenin protein (primer for glycogen synthesis); L-tyrosine; uracil; 7,9-dihydro-1H-purine-2,6,8(3H)-trione; Urea; uridine; trans-vaccenate; L-valine; vitamin D2; calciol; 3-hydroxypalmitic acid; 16-hydroxypalmitate; 19-hydroxytestosterone; cholesterol ester; (24S)-7alpha,24-dihydroxycholesterol; 7alpha,25-dihydroxycholesterol; 7alpha,26-dihydroxycholesterol; aldehydo-D-xylose; xylitol; gamma-tocopherol; 4-ammoniobutanal; aldehydo-N-acetyl-D-mannosamine; 7,8-dihydroneopterin 3'-triphosphate(4-); glycerone; glycerone phosphate(2-); formaldehyde; alpha-D-glucose 1-phosphate(2-); isomaltose; hydrosulfide; 4-nitrophenyl phosphate(2-); 7,8-dihydroneopterin; 3-keto-beta-D-galactose; Lactose-6P; 3-O-beta-D-galactosyl-sn-glycerol; 3-Ketolactose; gamma-Glutamyl-beta-cyanoalanine; uroporphyrinogen I(8-); coproporphyrinogen I(4-); gamma-Glutamyl-3-aminopropiononitrile; GM2-pool; GM1-pool; ITP(3-); orotate; 5-O-phosphonato-alpha-D-ribofuranosyl diphosphate(5-); 1,4-butanediammonium; pyridoxal 5'-phosphate(2-); spermidine(3+); UDP-D-glucose(2-); nitrite; hydrogensulfite; spermine(4+); prostaglandin H2(1-); prostaglandin I2(1-); 3-cyano-L-alanine; L-citrulline; Lepidimoide; Xanthurenic acid; N,N'-diacetylchitobiose; chenodeoxycholate; taurolithocholate; glycolithocholate; tauroursodeoxycholate; glycoursodeoxycholate; sulfochenodeoxycholate; GM4-pool; dodecanoate; glutathionyl-leuc4; S-(2,4-dinitrophenyl)glutathione; S-glutathionyl-ethacrynic-acid; zinc(2+); lithocholate; ursodeoxycholate; sulfoglycolithocholate(2-); taurolithocholic acid sulfate(2-); 3,3',5'-triiodothyronine; thromboxane B2; 20-HETE(1-); prostaglandin A1(1-); prostaglandin A2; prostaglandin B1; prostaglandin B2; prostaglandin C1(1-); prostaglandin C2; prostaglandin D1; prostaglandin D3; prostaglandin E3; prostaglandin F1alpha; prostaglandin F2beta; prostaglandin G2; malonyl-CoA(5-); icosanoyl-CoA; 3-oxodocosanoyl-CoA; N-(3-aminopropyl)-4-aminobutanal; hypothiocyanite; maltotetraose; alpha-maltopentaose; alpha-maltohexaose; maltoheptaose; maltodecaose; maltononaose; cyanosulfurous acid anion; cyanate; 2',3'-cyclic UMP(1-); 3'-UMP(2-); neuromedin N; neuromedin N (1-4); hypochlorous acid; nitryl chloride; D-glucuronate; UDP-D-galactose(2-); N-acylsphingosine; N-acyl-beta-D-galactosylsphingosine; alloxan; CDP-ethanolamine(1-); 12(S)-HPETE(1-); (5Z,9E,14Z)-(8xi,11R,12S)-11,12-epoxy-8-hydroxyicosa-5,9,14-trienoate; 3-hydroxy butyryl carnitine; 3-hydroxydodecanoylcarnitine; 3-hydroxydecanoylcarnitine; 3-hydroxyhexadecenoylcarnitine; 3-hydroxyhexadecanoylcarnitine; 3-hydroxy-isovaleryl carnitine; 3-hydroxyoctadecadienoylcarnitine; 3-hydroxyoctadecanoyl carnitine; 3-hydroxy-octadecenoyl carnitine; 3-hydroxy-tetradecanoyl carnitine; 3-hydroxy tetradecenoyl-7-carnitine; 3-hydroxy trans7,10-hexadecadienoyl carnitine; 3-hydroxy trans5,8tetradecadienoyl carnitine.

Boundary reactions, extracellular space, enters the system: decenoyl carnitine; O-decanoylcarnitine; O-butanoylcarnitine; tiglyl carnitine; glutaryl carnitine; O-hexanoylcarnitine; octenoyl carnitine; O-octanoyl-L-carnitine; dodecenoyl carnitine; O-lauroyl-L-carnitine; decadienoyl carnitine; erucic acid; behenate; isovaleryl carnitine; O-tetradecanoyl-L-carnitine; tetradecadienoyl carnitine; tetradecenoyl carnitine; trans-4-hydroxy-L-proline; cobamamide; D-alanyl-D-alanine; beta-glucans; carnosine; deoxycholate; beta glucan-glycocholate complex; beta glucan-taurocholic acid complex; glycylglycine; Glycylleucine; Glycylphenylalanine; Gly-Pro; Glycylsarcosine; gums; guar gum-glycocholate complex; guar gum-taurocholic acid complex; Leucylglycine; Leucylleucine; pectin-glycocholate complex; pectin-taurocholic acid complex; L-prolylglycine; psyllium; psillium-glycocholic acid complex; psyllium-taurocholic acid complex; sorbitol; S-sulfo-L-cysteine; taurodeoxycholate; cysteaminium; 3'-dephospho-CoA(2-); FMN(3-); hypotaurine; hydroxide ion; pantetheine 4'-phosphate(2-); pantetheine; coenzyme Q10; ubiquinol-10; 3-(4-hydroxyphenyl)pyruvate; 3-methyl-2-oxobutanoate; 3-methyl-2-oxovalerate; 4-methyl-2-oxopentanoate; 5'-S-methyl-5'-thioadenosine; 5-oxoprolinate; S-adenosyl-L-homocysteine; 5-amino-1-(5-phospho-D-ribosyl)imidazole-4-carboxamide(2-); anthranilate; N-carbamoyl-L-aspartate(2-); (S)-malate(2-); aldehydo-L-iduronate; cis-aconitate(3-); sn-glycerol 3-phosphate(2-); All-trans-Retinal; 12-HT or M-VI, 12-hydroxy tacrolimus; 13,31-O-Didesmethyl-tacrolimus; 13-O-desmethyl tacrolimus, 13-DMT or M-I; 1,4-Dihydroxy-midazolam; 13,15-O-didesmethyl tacrolimus; 15, 31-O-Didesmethyl-tacrolimus; 15-DMT or M-III, 15-O-desmethyl tacrolimus; 1-hydroxy S-ibuprofen-glucuronide; 1'-OH-midazolam-glucuronide; 1'-OH-midazolam; 2-hydroxy-atorvastatin-acid / ortho-hydroxy-atorvastatin acid; 2-hydroxy-atorvastatin-acyl-glucuronide; 2-hydroxy-atorvastatin-lactone / ortho-hydroxy-atorvastatin lactone; 2-hydroxy-atorvastatin-lactone-glucuronide; 2-hydroxy S-ibuprofen-glucuronide; 31-DMT or M-II, 31-O-desmethyl tacrolimus; 3'-alpha,5'beta-dihydroxy-pravastatin / 3'-alpha5'beta6'beta-trihydroxy pravastatin; 3',5'-dihydrodiol-simvastatin-lactone form; 3-hydroxy S-ibuprofen-glucuronide; 3''-hydroxy-lovastatin acid form; 3'-S-hydroxy-pravastatin; 3'-S-hydroxy-pravastatin-tetranor; 3'-hydroxy-simvastatin-acid form; 3-alpha-iso-pravastatin; 3-hydroxy-acetaminophen; 4-beta-OH-gliclazide; 4-hydroxy-atorvastatin-acid / para-hydroxy-atorvastatin acid; 4-hydroxy-atorvastatin-lactone / para-hydroxy-atorvastatin lactone; 4-OH-midazolam-glucuronide; 4-OH-midazolam; 3-keto-5,6,-dihydroxy-pravastatin; 5,6-epoxy-3-alpha-iso-pravastatin; 5-hydroxy-fluvastatin; 5-hydroxy-fluvastatin-glucuronide; 6-alpha-OH-gliclazide; 6-beta-OH-gliclazide; 6-beta-OH-gliclazide-glucuronide; 6'-beta-carboxy-simvastatin-acid form; 6-epipravastatin; 6'-beta-hydroxy-lovastatin lactone form; 6'-beta-hydroxy-methyl-simvastatin-acid form; 6'-beta-hydroxy simvastatin acid; 6'-exomethylene-lovastatin-acid form; 6'-exomethylene-lovastatin lactone form; 6-hydroxy-fluvastatin; 6-hydroxy-fluvastatin-glucuronide; 7-alpha-OH-gliclazide; 7-beta-OH-gliclazide; 7-beta-OH-gliclazide-glucuronide; 7-hydroxy-3-alpha-iso-pravastatin; acetaminophen/paracetamol; Acetaminophen glucuronide; acetaminophen glutathione conjugate; allopurinol; AM19 (cyclosporine); AM1A4N (cyclosporine); AM1Ac (cyclosporine); AM1A (cyclosporine); AM1AL (cyclosporine); AM1c4N9 (cyclosporine); AM1c9 (cyclosporine); AM1c (cyclosporine); AM1c-glucuronide (cyclosporine); AM1 (cyclosporine); AM4N9 (cyclosporine); AM4N (cyclosporine); AM9 (cyclosporine); atorvastatin-acid; atorvastatin-lactone; R-carboxy ibuprofen; S-carboxy ibuprofen; S-carboxy ibuprofen glucuronide; carboxy-gliclazide; cerivastatin; cerivastatin-M1; cerivastatin-M23; cerivastatin-M24; cyclosporine; cyclosporine-sulphate; cysteine-conjugate-acetaminophen; deoxy-fluvastatin-dinor; N-desisopropyl-fluvastatin.

Boundary reactions, extracellular space, enters the system: dehydro-gliclazide; desacyl dehydro-pravastatin; 31-O-Desmethyl,19-Hydroxy,37, 39-Epoxy-tacrolimus; fluvastatin; des-isopropyl-dihydro-fluvastatin-tetranor; des-isopropyl-dihydro-fluvastatin-tetranor-glucuronide; glucuronide-conjugate of 3-methoxy-acetaminophen; Gliclazide; glucuronide-thiomethyl-acetaminophen conjugate; ibuprofen acyl glucuronide; 3'-hydroxy-iso-delta-4',5'-hydroxy acid form of lovastatin; Losartan-E3174/ losartan-M6; Losartan; Losartan-N1-glucuronide; Losartan-M1; Losartan-M2; Losartan-M4 (glucuronide derivative); Losartan-M5; Losartan-N2-glucuronide / Losartan-M7; lovastatin lactone form; Midazolam; Midazolam-glucuronide; acetaminophen-mercapturate-conjugate/N-acetyl-cysteine-acetaminophen; Methyl-hydroxy-gliclazide; N-desmethyl-rosuvastatin; lactone form of nifedipine; oxypurinol; oxypurinol-1-riboside; oxypurinol-7-riboside; des-isoproylpropionic-acid-fluvastatin; pitavastatin; pitavastatin-lactone; pitavastatin-M3; pravastatin; pravastatin glucuronide; rosuvastatin; rosuvastatin-5S-lactone; sulphate-conjugate-3-methoxy-acetaminophen; simvastatin lactone form; simvastatin dihydroxy acid form; sulphate-conjugate of thiomethyl-acetaminophen; sulphate-conjugate-acetaminophen; Tacrolimus; taurine conjugate of S-ibuprofen; threo-isomer of fluvastain; trans-lactone-fluvastatin; Torasemide; Torasemide-M1; Torasemide-M3; Torasemide-M5; triol metabolite of pravastatin; thiomethyl-sulphoxide-acetaminophen-glucuronide; thiomethyl-sulphoxide-acetaminophen-sulphate; lovastatin-hydroxyacid form; pitavastatin-M13.